Zymomonas mobilis ZM4 (cnapy-org/CNApy-projects): Peptidoglycan biosynthesis
Organism: Zymomonas mobilis
3 reactions and 3 genes.
The model file names no subsystems; reactions are grouped by the subsystem or pathway that their identifiers have in BiGG, VMH, KEGG or MetaCyc, so a group may be only a fragment of its pathway.

1. undecaprenyl-diphosphatase (R05627), EC 3.6.1.27
   H2O;Water + di-trans,poly-cis-Undecaprenyl diphosphate; Undecaprenyl diphosphate; Bactoprenyl diphosphate; ditrans,octacis-Undecaprenyl diphosphate => Orthophosphate; Phosphate; Phosphoric acid; Orthophosphoric acid + H+;Hydron + di-trans,poly-cis-Undecaprenyl phosphate; Undecaprenyl phosphate; ditrans,octacis-Undecaprenyl phosphate  (cytoplasm)
   Genes: Q9RNL1 [ZMO1115]

2. phospho-N-acetylmuramoyl-pentapeptide-transferase (R05630), EC 2.7.8.13
   UDP-N-acetylmuramoyl-L-alanyl-D-glutamyl-6-carboxy-L-lysyl-D-alanyl-D-alanine; UDP-N-acetylmuramoyl-L-alanyl-D-glutamyl-meso-2,6-diaminopimeloyl-D-alanyl-D-alanine; UDP-N-acetylmuramoyl-L-alanyl-D-gamma-glutamyl-6-carboxy-L-lysyl-D-alanyl-D-alanine + di-trans,poly-cis-Undecaprenyl phosphate; Undecaprenyl phosphate; ditrans,octacis-Undecaprenyl phosphate => UMP; Uridylic acid; Uridine monophosphate; Uridine 5'-monophosphate; 5'Uridylic acid + Undecaprenyl-diphospho-N-acetylmuramoyl-L-alanyl-D-glutamyl-meso-2,6-diaminopimeloyl-D-alanyl-D-alanine  (cytoplasm)
   Genes: P56834 [ZMO0828]

3. UDP-N-acetylglucosamine-- N acetylmuramyl-(pentapeptide) pyrophosphoryl-undecaprenol N-acetylglucosamine transferase (R05032), EC 2.4.1.227
   UDP-N-acetyl-alpha-D-glucosamine; UDP-N-acetyl-D-glucosamine; UDP-N-acetylglucosamine + Undecaprenyl-diphospho-N-acetylmuramoyl-L-alanyl-D-glutamyl-meso-2,6-diaminopimeloyl-D-alanyl-D-alanine => UDP; Uridine 5'-diphosphate + H+;Hydron + Undecaprenyl-diphospho-N-acetylmuramoyl-(N-acetylglucosamine)-L-alanyl-D-glutamyl-meso-2,6-diaminopimeloyl-D-alanyl-D-alanine  (cytoplasm)
   Genes: Q9RNM6 [ZMO0831]

Genes: P56834, Q9RNM6, Q9RNL1